One subsystem of Path2Models BMID000000140575, a genome-scale metabolic model of Cryptobacterium curtum (strain ATCC 700683 / DSM 15641 / 12-3): 3 reactions and 6 genes.
The model assigns no subsystems; reactions are grouped by the KEGG pathway of their KEGG reaction, so a group may be only a fragment of its pathway. Arrows are two-way because the pipeline did not curate directions.

- CoA + acetyl phosphate(2-) <=> acetyl-CoA(4-) + phosphate in the intracellular. acetyl-CoA:phosphate acetyltransferase (EC 2.3.1.8), encoded by Ccur_06290 or MetaCyc_GH4Z_631_MONOMER. KEGG R00230.
- acetyl phosphate(2-) + ADP <=> acetate + ATP in the intracellular. ATP:acetate phosphotransferase (EC 2.7.2.1, 2.7.2.15), encoded by Ccur_06280 or MetaCyc_GH4Z_630_MONOMER. KEGG R00315.
- H2O + NAD(+) + L-glutamate <=> H(+) + NADH(2-) + NH4(+) + 2-oxoglutarate in the intracellular. L-glutamate:NAD+ oxidoreductase (deaminating) (EC 1.4.1.2, 1.4.1.3, 1.4.1.4), encoded by Ccur_07080 or Ccur_02010. KEGG R00243.

Subsystem: Taurine and hypotaurine metabolism